AGORA2 Streptococcus pneumoniae SPAR95: Drug metabolism
Organism: Streptococcus pneumoniae SPAR95
5 reactions and 3 genes.

1. Chloramphenicol Microbiota nitroreduction
   Chloramphenicol + H+ + NADPH ⇌ H2O + NADP+ + Nitrosochloramphenicol  (cytosol)
   Genes: 1159212.3.596.peg

2. Clonazepam Microbiota nitroreduction
   Clonazepam + 3 H+ + 3 NADPH ⇌ 7-Aminoclonazepam + 2 H2O + 3 NADP+  (cytosol)
   Genes: 1159212.3.596.peg

3. Cytidine Deaminase (Gemcitabine)
   Gemcitabine + H2O + H+ → 2,2-Difluorodeoxyuridine + Ammonium  (cytosol)
   Genes: 1159212.3.804.peg

4. B-Galactosidase (Lactulose), Extracellular
   H2O + Lactulose → D-Fructose + D-Galactose  (extracellular space)
   Genes: 1159212.3.621_8.peg

5. Nitrazepam Microbiota nitroreduction
   3 H+ + 3 NADPH + Nitrazepam, Benzalin, Neozepam ⇌ 7-Amino Nitrozepam + 2 H2O + 3 NADP+  (cytosol)
   Genes: 1159212.3.596.peg

Genes: 1159212.3.596.peg, 1159212.3.804.peg, 1159212.3.621_8.peg